Isoquinoline alkaloid biosynthesis in Helicobacter pylori Puno135
Subsystem of Path2Models BMID000000142771, a genome-scale metabolic model of Helicobacter pylori Puno135. It holds 2 reactions and 1 gene.
The model assigns no subsystems; reactions are grouped by the KEGG pathway of their KEGG reaction, so a group may be only a fragment of its pathway. Arrows are two-way because the pipeline did not curate directions.

reaction | equation | compartment | EC | gene rule | PMID
L-tyrosine:2-oxoglutarate aminotransferase | 2-oxoglutarate + L-tyrosine zwitterion ⇌ 3-(4-hydroxyphenyl)pyruvate + L-glutamate | intracellular | 2.6.1.1, 2.6.1.5, 2.6.1.57, 2.6.1.9 | HPPN135_03310 | -
L-Tyrosine:oxygen oxidoreductase (deaminating) | H(+) + H2O + dioxygen + L-tyrosine zwitterion ⇌ H(+) + NH4(+) + 3-(4-hydroxyphenyl)pyruvate + hydrogen peroxide | intracellular | 1.4.3.2 | HPPN135_03310 | -